Cysteine and methionine metabolism in Lactiplantibacillus plantarum
Subsystem of Lactobacillus plantarum strain LPL-1 (Tjmoutinho/Lactobacillus), a genome-scale metabolic model of Lactiplantibacillus plantarum. It holds 18 reactions and 18 genes.
The model file names no subsystems; reactions are grouped by the subsystem or pathway that their identifiers have in BiGG, VMH, KEGG or MetaCyc, so a group may be only a fragment of its pathway.

reaction | equation | compartment | EC | gene rule | PMID
rxn00423_c: acetyl-CoA:L-serine O-acetyltransferase | Acetyl-CoA + L-Serine -> CoA + O-Acetyl-L-serine | cytosol | 2.3.1.30 | 1590_._482_._peg_._2900 | -
rxn01021_c: Methylthioadenosine methylthioribohydrolase | H2O + 5-Methylthioadenosine <-> Adenine + 5-Methylthio-D-ribose | cytosol | 3.2.2.16, 3.2.2.9 | 1590_._482_._peg_._1191 and 1590_._482_._peg_._1191 | -
rxn00143_c: S-Adenosyl-L-homocysteine homocysteinylribohydrolase | H2O + S-Adenosyl-homocysteine <-> Adenine + S-Ribosylhomocysteine | cytosol | 3.2.2.9 | 1590_._482_._peg_._1191 and 1590_._482_._peg_._1191 | -
rxn00566_c: L-Cysteine hydrogen-sulfide-lyase (deaminating; pyruvate-forming) | H2O + L-Cysteine -> NH3 + Pyruvate + H+ + H2S | cytosol | 4.1.99.1, 4.4.1.1, 4.4.1.28 | 1590_._482_._peg_._2899 | -
rxn05957_c: O4-succinyl-L-homoserine:hydrogen sulfide S-(3-amino-3-carboxypropyl)transferase | H2S + O-Succinyl-L-homoserine -> Succinate + Homocysteine | cytosol | 2.5.1.-, 2.5.1.48 | 1590_._482_._peg_._897 | -
rxn00452_c: S-Adenosyl-L-methionine:L-homocysteine S-methyltransferase | S-Adenosyl-L-methionine + Homocysteine -> S-Adenosyl-homocysteine + L-Methionine + H+ | cytosol | 2.1.1.10 | 1590_._482_._peg_._1936 | -
rxn00141_c: S-Adenosyl-L-homocysteine hydrolase | H2O + S-Adenosyl-homocysteine <-> Homocysteine + Adenosine | cytosol | 3.3.1.1 | 1590_._482_._peg_._1632 | -
rxn03052_c: 5-Methyltetrahydropteroyltri-L-glutamate:L-homocysteine S-methyltransferase | Homocysteine + 5-Methyltetrahydropteroyltri-L-glutamate <-> L-Methionine + Tetrahydropteroyltri-L-glutamate | cytosol | 2.1.1.14 | 1590_._482_._peg_._1461 or 1590_._482_._peg_._1883 | -
rxn00126_c: ATP:L-methionine S-adenosyltransferase | H2O + ATP + L-Methionine -> Phosphate + PPi + S-Adenosyl-L-methionine + H+ | cytosol | 2.5.1.6 | 1590_._482_._peg_._1933 | -
rxn05108_c: 2-keto-4-methylthiobutyrate transamination | L-Glutamate + 4-methylthio 2-oxobutyrate <-> 2-Oxoglutarate + L-Methionine | cytosol | 2.6.1.5, 2.6.1.57 | 1590_._482_._peg_._2806 | -
rxn00693_c: 5-Methyltetrahydrofolate:L-homocysteine S-methyltransferase | Homocysteine + 5-Methyltetrahydrofolate -> L-Methionine + Tetrahydrofolate | cytosol | 2.1.1.13 | - | -
rxn00952_c: O-acetyl-L-homoserine:hydrogen sulfide S-(3-amino-3-carboxypropyl)transferase | H2S + O-Acetyl-L-homoserine -> Acetate + Homocysteine | cytosol | 2.5.1.49, 4.2.99.10 | 1590_._482_._peg_._897 | -
rxn02302_c: O-Acetyl-L-homoserine succinate-lyase (adding cysteine) | L-Cysteine + O-Acetyl-L-homoserine <-> Acetate + H+ + Cystathionine | cytosol | 2.5.1.48 | 1590_._482_._peg_._818 | -
rxn01303_c: Acetyl-CoA:L-homoserine O-acetyltransferase | Acetyl-CoA + L-Homoserine -> CoA + O-Acetyl-L-homoserine | cytosol | 2.3.1.31 | 1590_._482_._peg_._2662 | -
rxn06078_c: O-acetyl-L-homoserine acetate-lyase (L-homocysteine forming) | H2S2O3 + O-Acetyl-L-homoserine + trdrd -> Acetate + H+ + Sulfite + Homocysteine + trdox | cytosol | - | 1590_._482_._peg_._897 | -
rxn02228_c: 3-Mercaptolactate:NAD+ oxidoreductase | NAD + 3-Mercaptolactate <-> NADH + H+ + Mercaptopyruvate | cytosol | 1.1.1.27 | 1590_._482_._peg_._1038 or 1590_._482_._peg_._1979 or 1590_._482_._peg_._2138 or 1590_._482_._peg_._2655 or 1590_._482_._peg_._2796 | -
rxn01304_c: Succinyl-CoA:L-homoserine O-succinyltransferase | Succinyl-CoA + L-Homoserine -> CoA + O-Succinyl-L-homoserine | cytosol | 2.3.1.46 | 1590_._482_._peg_._896 | -
rxn00740_c: O-Succinyl-L-homoserine succinate-lyase (deaminating; 2-oxobutanoate-forming) | H2O + O-Succinyl-L-homoserine -> NH3 + Succinate + H+ + 2-Oxobutyrate | cytosol | 2.5.1.48, 4.3.1.- | 1590_._482_._peg_._818 | -

Genes: 1590_._482_._peg_._2900, 1590_._482_._peg_._1191, 1590_._482_._peg_._1936, 1590_._482_._peg_._897, 1590_._482_._peg_._1461, 1590_._482_._peg_._1883, 1590_._482_._peg_._2899, 1590_._482_._peg_._1933, 1590_._482_._peg_._818, 1590_._482_._peg_._2662, 1590_._482_._peg_._1038, 1590_._482_._peg_._1979, 1590_._482_._peg_._2138, 1590_._482_._peg_._2655, 1590_._482_._peg_._2796, 1590_._482_._peg_._2806, 1590_._482_._peg_._1632, 1590_._482_._peg_._896